Pathway: Oxidative phosphorylation - Escherichia coli O18:K1:H7 IHE3034 (ExPEC)
KEGG pathway eih00190
Organism: Escherichia coli O18:K1:H7 IHE3034 (ExPEC) (Prokaryotes > Bacteria > Enterobacteria > Escherichia)
Derived from the reference map by orthology, which does not show that the pathway is active here.
Class: Metabolism > Energy metabolism

[Reactions]
* Succinate + Quinone => Fumarate + Hydroquinone. Quinone + Succinate <=> Hydroquinone + Fumarate (R02164, EC 1.3.5.1). Catalysed by succinate dehydrogenase flavoprotein subunit: sdhA (ECOK1_0723); succinate dehydrogenase iron-sulfur subunit: sdhB (ECOK1_0724); succinate dehydrogenase cytochrome b subunit: sdhC (ECOK1_0721); succinate dehydrogenase membrane anchor subunit: sdhD (ECOK1_0722); succinate dehydrogenase flavoprotein subunit: frdA (ECOK1_4668); succinate dehydrogenase iron-sulfur subunit: frdB (ECOK1_4667); succinate dehydrogenase subunit C: frdC (ECOK1_4666); succinate dehydrogenase subunit D: frdD (ECOK1_4665).
* Ubiquinone + NADH + H+ => Ubiquinol + NAD+. Ubiquinone + NADH + H+ + 4 H+ <=> Ubiquinol + NAD+ + 4 H+ (R11945, EC 7.1.1.2). Catalysed by NADH-quinone oxidoreductase subunit A: nuoA (ECOK1_2521); NADH-quinone oxidoreductase subunit B: nuoB (ECOK1_2520); NADH-quinone oxidoreductase subunit E: nuoE (ECOK1_2518); NADH-quinone oxidoreductase subunit F: nuoF (ECOK1_2517); NADH-quinone oxidoreductase subunit G: nuoG (ECOK1_2516); NADH-quinone oxidoreductase subunit H: nuoH (ECOK1_2515); NADH-quinone oxidoreductase subunit I: nuoI (ECOK1_2514); NADH-quinone oxidoreductase subunit J: nuoJ (ECOK1_2513); NADH-quinone oxidoreductase subunit K: nuoK (ECOK1_2512); NADH-quinone oxidoreductase subunit L: nuoL (ECOK1_2511); NADH-quinone oxidoreductase subunit M: nuoM (ECOK1_2510); NADH-quinone oxidoreductase subunit N: nuoN (ECOK1_2509); NADH-quinone oxidoreductase subunit C/D: nuoC (ECOK1_2519).

[Other genes on the map]
* ndh (ECOK1_1217): NADH dehydrogenase [K03885; EC 1.6.5.9]
* cyoE (ECOK1_0408): protoheme IX farnesyltransferase [K02257; EC 2.5.1.141]
* cyoD (ECOK1_0409): cytochrome o ubiquinol oxidase, subunit IV [K02300]
* cyoC (ECOK1_0410): cytochrome o ubiquinol oxidase, subunit III [K02299]
* cyoB (ECOK1_0411): cytochrome o ubiquinol oxidase, subunit I [K02298; EC 7.1.1.3]
* cyoA (ECOK1_0412): cytochrome o ubiquinol oxidase, subunit II [K02297; EC 7.1.1.3]
* cydA (ECOK1_0732): cytochrome d ubiquinol oxidase, subunit I [K00425; EC 7.1.1.7]
* ECOK1_1039: cytochrome d ubiquinol oxidase, subunit I [K00425; EC 7.1.1.7]
* cydB (ECOK1_0733): cytochrome d ubiquinol oxidase, subunit II [K00426; EC 7.1.1.7]
* cydB (ECOK1_1040): cytochrome d ubiquinol oxidase, subunit II [K00426; EC 7.1.1.7]
* ECOK1_0734: cyd operon protein YbgT [K00424; EC 7.1.1.7]
* atpA (ECOK1_4183): ATP synthase F1, alpha subunit [K02111; EC 7.1.2.2, 7.2.2.1]
* atpD (ECOK1_4181): ATP synthase F1, beta subunit [K02112; EC 7.1.2.2, 7.2.2.1]
* atpG (ECOK1_4182): ATP synthase F1, gamma subunit [K02115]
* atpH (ECOK1_4184): ATP synthase F1, delta subunit [K02113]
* atpC (ECOK1_4180): ATP synthase F1, epsilon subunit [K02114]
* atpB (ECOK1_4187): ATP synthase F0, A subunit [K02108]
* atpF (ECOK1_4185): ATP synthase F0, B subunit [K02109]
* atpE (ECOK1_4186): ATP synthase F0, C subunit [K02110]
* ppa (ECOK1_4742): inorganic diphosphatase [K01507; EC 3.6.1.1]
* ppk (ECOK1_2797): polyphosphate kinase [K00937; EC 2.7.4.1]

[Modules complete in this genome]
* Fumarate reductase, prokaryotes (M00150)
* Cytochrome bd ubiquinol oxidase (M00153)
* NADH:quinone oxidoreductase, prokaryotes (M00144)
* Succinate dehydrogenase, prokaryotes (M00149)
* Cytochrome o ubiquinol oxidase (M00417)
* F-type ATPase, prokaryotes and chloroplasts (M00157)
